Ralstonia_solanacearum_GMI1000_SEED_model (yw595/SEED): Common Pathway For Synthesis of Aromatic Compounds (DAHP synthase to chorismate)
Organism: Ralstonia pseudosolanacearum GMI1000
7 reactions and 11 genes.

1. Phosphoenolpyruvate:D-erythrose-4-phosphate (rxn01332), EC 4.1.2.15
   H2O + Phosphoenolpyruvate + D-Erythrose4-phosphate => Phosphate + H+ + DAHP  (cytosol)
   Genes: (peg.2660) or (peg.743) or (peg.904)

2. 2-Dehydro-3-deoxy-D-arabino-heptonate 7-phosphate phosphate-lyase (rxn02212), EC 4.2.3.4
   DAHP => Phosphate + H+ + 5-Dehydroquinate  (cytosol)
   Genes: peg.2969

3. 3-Dehydroquinate hydro-lyase (rxn02213), EC 4.2.1.10
   5-Dehydroquinate => H2O + 3-Dehydroshikimate  (cytosol)
   Genes: (peg.2785) or (peg.4835)

4. Shikimate:NADP+ 5-oxidoreductase (rxn01740), EC 1.1.1.282
   NADP + Shikimate <=> NADPH + H+ + 3-Dehydroshikimate  (cytosol)
   Genes: (peg.2777) or (peg.4836)

5. ATP:shikimate 3-phosphotransferase (rxn01739), EC 2.7.1.71
   ATP + Shikimate <=> ADP + 3-phosphoshikimate  (cytosol)
   Genes: peg.2970

6. Phosphoenolpyruvate:3-phosphoshikimate (rxn02476), EC 2.5.1.19
   Phosphoenolpyruvate + 3-phosphoshikimate <=> Phosphate + H+ + 5-O--1-Carboxyvinyl-3-phosphoshikimate  (cytosol)
   Genes: peg.907

7. 5-O-(1-Carboxyvinyl)-3-phosphoshikimate phosphate-lyase (rxn01255), EC 4.2.3.5
   5-O--1-Carboxyvinyl-3-phosphoshikimate => Phosphate + H+ + Chorismate  (cytosol)
   Genes: peg.1566